Carbon metabolism - Pseudomonas aeruginosa LES431
KEGG pathway pael01200
Organism: Pseudomonas aeruginosa LES431 (Prokaryotes > Bacteria > other Gammaproteobacteria > Pseudomonas)
Derived from the reference map by orthology, which does not show that the pathway is active here.
Class: Pathway map

Carbon metabolism is the most basic aspect of life. This map presents an overall view of central carbon metabolism, where the number of carbons is shown for each compound denoted by a circle, excluding a cofactor (CoA, CoM, THF, or THMPT) that is replaced by an asterisk. The map contains carbon utilization pathways of glycolysis (map00010), pentose phosphate pathway (map00030), and citrate cycle (map00020), and six known carbon fixation pathways (map00710 and map00720) as well as some pathways of methane metabolism (map00680). The six carbon fixation pathways are: (1) reductive pentose phosphate cycle (Calvin cycle) in plants and cyanobacteria that perform oxygenic photosynthesis, (2) reductive citrate cycle in photosynthetic green sulfur bacteria and some chemolithoautotrophs, (3) 3-hydroxypropionate bi-cycle in photosynthetic green nonsulfur bacteria, two variants of 4-hydroxybutyrate pathways in Crenarchaeota called (4) hydroxypropionate-hydroxybutyrate cycle and (5) dicarboxylate-hydroxybutyrate cycle, and (6) reductive acetyl-CoA pathway in methanogenic bacteria.

Citrate cycle (TCA cycle, Krebs cycle) (module M00009, complete in this genome)
Step 1: Acetyl-CoA + Oxaloacetate <=> Citrate. Citrate + CoA <=> Acetyl-CoA + H2O + Oxaloacetate (R00351, EC 2.3.3.1, 2.3.3.5). Catalysed by citrate synthase: gltA (T223_19170); 2-methylcitrate synthase: T223_23195.
Step 2: Citrate => Isocitrate. Citrate <=> cis-Aconitate + H2O (R01325, EC 4.2.1.3). Catalysed by aconitate hydratase: T223_19270; aconitate hydratase 2 / 2-methylisocitrate dehydratase: T223_18115. Then: Isocitrate <=> cis-Aconitate + H2O (R01900, EC 4.2.1.3). Catalysed by aconitate hydratase: T223_19270; aconitate hydratase 2 / 2-methylisocitrate dehydratase: T223_18115. Alternatively: Citrate <=> Isocitrate (R01324, EC 4.2.1.3). Catalysed by aconitate hydratase: T223_19270; aconitate hydratase 2 / 2-methylisocitrate dehydratase: T223_18115.
Step 3: Isocitrate => 2-Oxoglutarate. Isocitrate + NADP+ <=> Oxalosuccinate + NADPH + H+ (R01899, EC 1.1.1.42). Catalysed by isocitrate dehydrogenase: T223_12635, T223_12640. Then: Oxalosuccinate <=> 2-Oxoglutarate + CO2 (R00268, EC 1.1.1.42). Catalysed by isocitrate dehydrogenase: T223_12635, T223_12640. Alternatively: Isocitrate + NADP+ <=> 2-Oxoglutarate + CO2 + NADPH + H+ (R00267, EC 1.1.1.42). Catalysed by isocitrate dehydrogenase: T223_12635, T223_12640.
Step 4: 2-Oxoglutarate + Enzyme N6-(lipoyl)lysine => [Dihydrolipoyllysine-residue succinyltransferase] S-succinyldihydrolipoyllysine. 2-Oxoglutarate + Thiamin diphosphate <=> 3-Carboxy-1-hydroxypropyl-ThPP + CO2 (R00621, EC 1.2.4.2). Catalysed by 2-oxoglutarate dehydrogenase E1 component: T223_19145. Then: 3-Carboxy-1-hydroxypropyl-ThPP + Enzyme N6-(lipoyl)lysine <=> [Dihydrolipoyllysine-residue succinyltransferase] S-succinyldihydrolipoyllysine + Thiamin diphosphate (R03316, EC 1.2.4.2). Catalysed by 2-oxoglutarate dehydrogenase E1 component: T223_19145. Alternatively: 2-Oxoglutarate + Enzyme N6-(lipoyl)lysine <=> [Dihydrolipoyllysine-residue succinyltransferase] S-succinyldihydrolipoyllysine + CO2 (R01700, EC 1.2.4.2). Catalysed by 2-oxoglutarate dehydrogenase E1 component: T223_19145.
Step 5: [Dihydrolipoyllysine-residue succinyltransferase] S-succinyldihydrolipoyllysine => Succinyl-CoA + Enzyme N6-(dihydrolipoyl)lysine. Succinyl-CoA + Enzyme N6-(dihydrolipoyl)lysine <=> CoA + [Dihydrolipoyllysine-residue succinyltransferase] S-succinyldihydrolipoyllysine (R02570, EC 2.3.1.61). Catalysed by 2-oxoglutarate dehydrogenase E2 component (dihydrolipoamide succinyltransferase): T223_19140.
Step 6: Enzyme N6-(dihydrolipoyl)lysine => Enzyme N6-(lipoyl)lysine. Enzyme N6-(dihydrolipoyl)lysine + NAD+ <=> Enzyme N6-(lipoyl)lysine + NADH + H+ (R07618, EC 1.8.1.4). Catalysed by dihydrolipoyl dehydrogenase: T223_13385, T223_15600, T223_19135, T223_26700.
Step 7: Succinyl-CoA <=> Succinate. ATP + Succinate + CoA <=> ADP + Orthophosphate + Succinyl-CoA (R00405, EC 6.2.1.5). Catalysed by succinyl-CoA synthetase alpha subunit: T223_19125; succinyl-CoA synthetase beta subunit: sucC (T223_19130). Alternatively: Succinyl-CoA + Acetate <=> Acetyl-CoA + Succinate (R10343, EC 2.8.3.18). Catalysed by succinyl-CoA:acetate CoA-transferase: T223_29880.
Step 8: Succinate <=> Fumarate. Quinone + Succinate <=> Hydroquinone + Fumarate (R02164, EC 1.3.5.1). Catalysed by succinate dehydrogenase flavoprotein subunit: sdhA (T223_19155); succinate dehydrogenase iron-sulfur subunit: sdhB (T223_19150); succinate dehydrogenase cytochrome b subunit: T223_19165; succinate dehydrogenase membrane anchor subunit: T223_19160.
Step 9: Fumarate <=> (S)-Malate. (S)-Malate <=> Fumarate + H2O (R01082, EC 4.2.1.2). Catalysed by fumarate hydratase, class I: T223_24065; fumarate hydratase, class II: fumC (T223_22810), T223_24765.
Step 10: (S)-Malate => Oxaloacetate. (S)-Malate + Quinone <=> Oxaloacetate + Hydroquinone (R00361, EC 1.1.5.4). Catalysed by malate dehydrogenase (quinone): T223_08040, T223_25675.

Methylcitrate cycle (module M00982, complete in this genome)
Step 1: Oxaloacetate + Propanoyl-CoA <=> 2-Methylcitrate. 2-Methylcitrate + CoA <=> Propanoyl-CoA + Oxaloacetate + H2O (R00931, EC 2.3.3.5). Catalysed by 2-methylcitrate synthase: T223_23195.
Step 2: 2-Methylcitrate => 2-Methyl-trans-aconitate. 2-Methylcitrate <=> 2-Methyl-trans-aconitate + H2O (R11263, EC 4.2.1.117). Catalysed by 2-methylcitrate dehydratase (2-methyl-trans-aconitate forming): T223_23200.
Step 3: 2-Methyl-trans-aconitate <=> (Z)-But-2-ene-1,2,3-tricarboxylate (R11264, EC 5.3.3.-). Catalysed by 2-methylaconitate isomerase: T223_23205.
- Alternative to steps 2-3: 2-Methylcitrate => (Z)-But-2-ene-1,2,3-tricarboxylate. 2-Methylcitrate <=> (Z)-But-2-ene-1,2,3-tricarboxylate + H2O (R04424, EC 4.2.1.79). Catalysed by 2-methylcitrate dehydratase: prpD (T223_23210).
Step 4: (Z)-But-2-ene-1,2,3-tricarboxylate <=> (2S,3R)-3-Hydroxybutane-1,2,3-tricarboxylate. (2S,3R)-3-Hydroxybutane-1,2,3-tricarboxylate <=> (Z)-But-2-ene-1,2,3-tricarboxylate + H2O (R04425, EC 4.2.1.99). Catalysed by aconitate hydratase 2 / 2-methylisocitrate dehydratase: T223_18115; aconitate hydratase A / 2-methylisocitrate dehydratase: T223_19270.
Step 5: (2S,3R)-3-Hydroxybutane-1,2,3-tricarboxylate <=> Succinate. (2S,3R)-3-Hydroxybutane-1,2,3-tricarboxylate <=> Pyruvate + Succinate (R00409, EC 4.1.3.30). Catalysed by isocitrate/methylisocitrate lyase: T223_12585; methylisocitrate lyase: prpB (T223_23190).
Step 6: Succinate <=> Fumarate. Reaction R02164 (sdhA, sdhB, T223_19165, T223_19160), as in step 8 of module M00009.
Step 7: Fumarate <=> (S)-Malate. Reaction R01082 (T223_24065, fumC, T223_24765), as in step 9 of module M00009.
Step 8: (S)-Malate => Oxaloacetate. Reaction R00361 (T223_08040, T223_25675), as in step 10 of module M00009.

Glycolysis, core module involving three-carbon compounds (module M00002, complete in this genome)
Step 1: Glycerone phosphate <=> D-Glyceraldehyde 3-phosphate. D-Glyceraldehyde 3-phosphate <=> Glycerone phosphate (R01015, EC 5.3.1.1). Catalysed by triosephosphate isomerase (TIM): T223_26275.
Step 2: D-Glyceraldehyde 3-phosphate <=> 3-Phospho-D-glyceroyl phosphate. D-Glyceraldehyde 3-phosphate + Orthophosphate + NAD+ <=> 3-Phospho-D-glyceroyl phosphate + NADH + H+ (R01061, EC 1.2.1.12). Catalysed by glyceraldehyde 3-phosphate dehydrogenase (phosphorylating): gapA (T223_09405), T223_10400.
Step 3: 3-Phospho-D-glyceroyl phosphate <=> 3-Phospho-D-glycerate. ATP + 3-Phospho-D-glycerate <=> ADP + 3-Phospho-D-glyceroyl phosphate (R01512, EC 2.7.2.3). Catalysed by phosphoglycerate kinase: T223_02795.
Step 4: 3-Phospho-D-glycerate <=> 2-Phospho-D-glycerate. 2-Phospho-D-glycerate <=> 3-Phospho-D-glycerate (R01518, EC 5.4.2.12). Catalysed by 2,3-bisphosphoglycerate-independent phosphoglycerate mutase: T223_28225.
Step 5: 2-Phospho-D-glycerate <=> Phosphoenolpyruvate. 2-Phospho-D-glycerate <=> Phosphoenolpyruvate + H2O (R00658, EC 4.2.1.11). Catalysed by enolase 1/2/3: eno (T223_06950).
Step 6: Phosphoenolpyruvate => Pyruvate. ATP + Pyruvate <=> ADP + Phosphoenolpyruvate (R00200, EC 2.7.1.40). Catalysed by pyruvate kinase: T223_20005, T223_24045.

Pentose phosphate pathway, non-oxidative phase, fructose-6P => ribose-5P (module M00007, complete in this genome)
Step 1: D-Fructose 6-phosphate + D-Glyceraldehyde 3-phosphate <=> D-Erythrose 4-phosphate + D-Xylulose 5-phosphate (R01067, EC 2.2.1.1). Catalysed by transketolase: T223_02775.
Step 2: D-Erythrose 4-phosphate + D-Fructose 6-phosphate <=> Sedoheptulose 7-phosphate + D-Glyceraldehyde 3-phosphate. Sedoheptulose 7-phosphate + D-Glyceraldehyde 3-phosphate <=> D-Erythrose 4-phosphate + D-Fructose 6-phosphate (R08575, EC 2.2.1.2). Catalysed by transaldolase: T223_11500.
Step 3: Sedoheptulose 7-phosphate + D-Glyceraldehyde 3-phosphate <=> D-Ribose 5-phosphate + D-Xylulose 5-phosphate (R01641, EC 2.2.1.1). Catalysed by transketolase: T223_02775.
Step 4: D-Xylulose 5-phosphate <=> D-Ribulose 5-phosphate. D-Ribulose 5-phosphate <=> D-Xylulose 5-phosphate (R01529, EC 5.1.3.1). Catalysed by ribulose-phosphate 3-epimerase: T223_03075.
Step 5: D-Ribulose 5-phosphate <=> D-Ribose 5-phosphate. D-Ribose 5-phosphate <=> D-Ribulose 5-phosphate (R01056, EC 5.3.1.6). Catalysed by ribose 5-phosphate isomerase A: T223_01660.

Entner-Doudoroff pathway, glucose-6P => glyceraldehyde-3P + pyruvate (module M00008, complete in this genome)
Step 1: beta-D-Glucose 6-phosphate => D-Glucono-1,5-lactone 6-phosphate. beta-D-Glucose 6-phosphate + NADP+ <=> D-Glucono-1,5-lactone 6-phosphate + NADPH + H+ (R02736, EC 1.1.1.363, 1.1.1.49). Catalysed by glucose-6-phosphate 1-dehydrogenase: T223_09470, T223_29845.
Step 2: D-Glucono-1,5-lactone 6-phosphate => 6-Phospho-D-gluconate. D-Glucono-1,5-lactone 6-phosphate + H2O <=> 6-Phospho-D-gluconate (R02035, EC 3.1.1.31). Catalysed by 6-phosphogluconolactonase: T223_09475; 6-phosphogluconolactonase: T223_03735.
Step 3: 6-Phospho-D-gluconate => 2-Dehydro-3-deoxy-6-phospho-D-gluconate. 6-Phospho-D-gluconate <=> 2-Dehydro-3-deoxy-6-phospho-D-gluconate + H2O (R02036, EC 4.2.1.12). Catalysed by phosphogluconate dehydratase: T223_09410.
Step 4: 2-Dehydro-3-deoxy-6-phospho-D-gluconate <=> D-Glyceraldehyde 3-phosphate + Pyruvate (R05605, EC 4.1.2.14). Catalysed by 2-dehydro-3-deoxyphosphogluconate aldolase / (4S)-4-hydroxy-2-oxoglutarate aldolase: T223_09480, T223_09725.

Glycine cleavage system (module M00621, complete in this genome)
Step 1: Glycine + Lipoylprotein <=> [Protein]-S8-aminomethyldihydrolipoyllysine + CO2 (R03425, EC 1.4.4.2). Catalysed by glycine cleavage system P protein (glycine dehydrogenase): T223_14605, T223_28665.
Step 2: [Protein]-S8-aminomethyldihydrolipoyllysine + Tetrahydrofolate <=> Dihydrolipoylprotein + 5,10-Methylenetetrahydrofolate + Ammonia (R04125, EC 2.1.2.10). Catalysed by glycine cleavage system T protein (aminomethyltransferase): gcvT (T223_14620), gcvT (T223_28675).
Step 3: Dihydrolipoylprotein => Lipoylprotein. Dihydrolipoylprotein + NAD+ <=> Lipoylprotein + NADH + H+ (R03815, EC 1.8.1.4). Catalysed by dihydrolipoyl dehydrogenase: T223_13385, T223_15600, T223_19135, T223_26700.
Step 4: From the substrate of step 2: Glycine + Tetrahydrofolate => Ammonia + 5,10-Methylenetetrahydrofolate. Glycine + Tetrahydrofolate + NAD+ <=> 5,10-Methylenetetrahydrofolate + Ammonia + CO2 + NADH + H+ (R01221, EC 1.4.1.27). Catalysed by glycine cleavage system P protein (glycine dehydrogenase): T223_14605, T223_28665; dihydrolipoyl dehydrogenase: T223_13385, T223_15600, T223_19135, T223_26700; glycine cleavage system T protein (aminomethyltransferase): gcvT; glycine cleavage system H protein: T223_14600, T223_26520, T223_28670.

Serine biosynthesis, glycerate-3P => serine (module M00020, complete in this genome)
Step 1: 3-Phospho-D-glycerate => 3-Phosphonooxypyruvate. 3-Phospho-D-glycerate + NAD+ <=> 3-Phosphonooxypyruvate + NADH + H+ (R01513, EC 1.1.1.95). Catalysed by D-3-phosphoglycerate dehydrogenase / 2-oxoglutarate reductase: T223_01585.
Step 2: 3-Phosphonooxypyruvate => O-Phospho-L-serine. O-Phospho-L-serine + 2-Oxoglutarate <=> 3-Phosphonooxypyruvate + L-Glutamate (R04173, EC 2.6.1.52). Catalysed by phosphoserine aminotransferase: T223_09550.
Step 3: O-Phospho-L-serine => L-Serine. O-Phospho-L-serine + H2O <=> L-Serine + Orthophosphate (R00582, EC 3.1.3.3). Catalysed by phosphoserine phosphatase: T223_27370; phosphoserine / homoserine phosphotransferase: thrH (T223_18265).

Cysteine biosynthesis, serine => cysteine (module M00021, complete in this genome)
Step 1: L-Serine => O-Acetyl-L-serine. L-Serine + Acetyl-CoA <=> O-Acetyl-L-serine + CoA (R00586, EC 2.3.1.30). Catalysed by serine O-acetyltransferase: T223_05695.
Step 2: O-Acetyl-L-serine + Hydrogen sulfide => L-Cysteine. O-Acetyl-L-serine + Hydrogen sulfide <=> L-Cysteine + Acetate (R00897, EC 2.5.1.47). Catalysed by cysteine synthase: T223_12195.

Phosphate acetyltransferase-acetate kinase pathway, acetyl-CoA => acetate (module M00579, complete in this genome)
Step 1: Acetyl-CoA <=> Acetyl phosphate. Acetyl-CoA + Orthophosphate <=> CoA + Acetyl phosphate (R00230, EC 2.3.1.8). Catalysed by phosphate acetyltransferase: T223_22905.
Step 2: Acetyl phosphate <=> Acetate. ATP + Acetate <=> ADP + Acetyl phosphate (R00315, EC 2.7.2.1). Catalysed by acetate kinase: T223_22900.

Reductive pentose phosphate cycle (Calvin cycle) (module M00165, partly present)
Step 1: CO2 + D-Ribulose 1,5-bisphosphate => 3-Phospho-D-glycerate. Reaction R00024. No gene is listed for this step.
Step 2: 3-Phospho-D-glycerate <=> 3-Phospho-D-glyceroyl phosphate. Reaction R01512 (T223_02795), as in step 3 of module M00002.
Step 3: 3-Phospho-D-glyceroyl phosphate <=> D-Glyceraldehyde 3-phosphate. Reaction R01061 (gapA, T223_10400), as in step 2 of module M00002.
Step 4: D-Glyceraldehyde 3-phosphate <=> Glycerone phosphate. Reaction R01015 (T223_26275), as in step 1 of module M00002.
Step 5: D-Glyceraldehyde 3-phosphate + Glycerone phosphate <=> D-Fructose 1,6-bisphosphate. D-Fructose 1,6-bisphosphate <=> Glycerone phosphate + D-Glyceraldehyde 3-phosphate (R01068, EC 4.1.2.13). Catalysed by fructose-bisphosphate aldolase, class II: T223_02810.
Step 6: D-Fructose 1,6-bisphosphate => D-Fructose 6-phosphate. D-Fructose 1,6-bisphosphate + H2O <=> D-Fructose 6-phosphate + Orthophosphate (R00762, EC 3.1.3.11). Catalysed by fructose-1,6-bisphosphatase I: T223_28120.
Step 7: D-Fructose 6-phosphate + D-Glyceraldehyde 3-phosphate <=> D-Erythrose 4-phosphate + D-Xylulose 5-phosphate. Reaction R01067 (T223_02775), as in step 1 of module M00007.
Step 8: D-Erythrose 4-phosphate + Glycerone phosphate => Sedoheptulose 1,7-bisphosphate. Sedoheptulose 1,7-bisphosphate <=> Glycerone phosphate + D-Erythrose 4-phosphate (R01829, EC 4.1.2.13). Catalysed by fructose-bisphosphate aldolase, class II: T223_02810.
Step 9: From the product of step 7: D-Erythrose 4-phosphate + D-Fructose 6-phosphate <=> Sedoheptulose 7-phosphate + D-Glyceraldehyde 3-phosphate. Reaction R08575 (T223_11500), as in step 2 of module M00007.
Step 10: From the product of step 8: Sedoheptulose 1,7-bisphosphate => Sedoheptulose 7-phosphate. Reaction R01845. No gene is listed for this step.
Step 11: Sedoheptulose 7-phosphate + D-Glyceraldehyde 3-phosphate <=> D-Ribose 5-phosphate + D-Xylulose 5-phosphate. Reaction R01641 (T223_02775), as in step 3 of module M00007.
Step 12: D-Ribose 5-phosphate <=> D-Ribulose 5-phosphate. Reaction R01056 (T223_01660), as in step 5 of module M00007.
Step 13: From the product of step 11: D-Xylulose 5-phosphate <=> D-Ribulose 5-phosphate. Reaction R01529 (T223_03075), as in step 4 of module M00007.
Step 14: D-Ribulose 5-phosphate => D-Ribulose 1,5-bisphosphate. Reaction R01523. No gene is listed for this step.

Pentose phosphate pathway (Pentose phosphate cycle) (module M00004, partly present)
Step 1: beta-D-Glucose 6-phosphate => D-Glucono-1,5-lactone 6-phosphate. Reaction R02736 (T223_09470, T223_29845), as in step 1 of module M00008. Alternatively: beta-D-Glucose 6-phosphate + NAD+ <=> D-Glucono-1,5-lactone 6-phosphate + NADH + H+ (R10907, EC 1.1.1.363). Catalysed by glucose-6-phosphate 1-dehydrogenase: T223_09470, T223_29845.
Step 2: D-Glucono-1,5-lactone 6-phosphate => 6-Phospho-D-gluconate. Reaction R02035 (T223_09475, T223_03735), as in step 2 of module M00008.
Step 3: 6-Phospho-D-gluconate => D-Ribulose 5-phosphate. Reaction R01528 or R10221. No gene is listed for this step.
Step 4: D-Ribulose 5-phosphate <=> D-Xylulose 5-phosphate. Reaction R01529 (T223_03075), as in step 4 of module M00007.
Step 5: From the product of step 3: D-Ribulose 5-phosphate <=> D-Ribose 5-phosphate. Reaction R01056 (T223_01660), as in step 5 of module M00007.
Step 6: D-Ribose 5-phosphate + D-Xylulose 5-phosphate <=> Sedoheptulose 7-phosphate + D-Glyceraldehyde 3-phosphate. Reaction R01641 (T223_02775), as in step 3 of module M00007.
Step 7: Sedoheptulose 7-phosphate + D-Glyceraldehyde 3-phosphate <=> D-Erythrose 4-phosphate + D-Fructose 6-phosphate. Reaction R08575 (T223_11500), as in step 2 of module M00007.
Step 8: D-Erythrose 4-phosphate + D-Xylulose 5-phosphate <=> D-Fructose 6-phosphate + D-Glyceraldehyde 3-phosphate. Reaction R01067 (T223_02775), as in step 1 of module M00007.
Step 9: D-Fructose 6-phosphate <=> alpha-D-Glucose 6-phosphate. alpha-D-Glucose 6-phosphate <=> D-Fructose 6-phosphate (R13199, EC 5.3.1.9). Catalysed by glucose-6-phosphate isomerase: T223_26185.
Step 10: alpha-D-Glucose 6-phosphate <=> beta-D-Glucose 6-phosphate (R02739, EC 5.3.1.9). Catalysed by glucose-6-phosphate isomerase: T223_26185.

Formaldehyde assimilation, serine pathway (module M00346, partly present)
Step 1: Glycine => L-Serine. 5,10-Methylenetetrahydrofolate + Glycine + H2O <=> Tetrahydrofolate + L-Serine (R00945, EC 2.1.2.1). Catalysed by glycine hydroxymethyltransferase: glyA (T223_14610), glyA (T223_25465), glyA (T223_29720).
Step 2: L-Serine => Hydroxypyruvate. Reaction R00588. No gene is listed for this step.
Step 3: Hydroxypyruvate => D-Glycerate. D-Glycerate + NAD+ <=> Hydroxypyruvate + NADH + H+ (R01388, EC 1.1.1.29). Catalysed by glycerate dehydrogenase: T223_25595.
Step 4: D-Glycerate => 2-Phospho-D-glycerate. D-Glycerate + ATP <=> 2-Phospho-D-glycerate + ADP (R08572, EC 2.7.1.165). Catalysed by glycerate 2-kinase: T223_20000.
Step 5: 2-Phospho-D-glycerate <=> Phosphoenolpyruvate. Reaction R00658 (eno), as in step 5 of module M00002.
Step 6: Phosphoenolpyruvate => Oxaloacetate. Orthophosphate + Oxaloacetate <=> H2O + Phosphoenolpyruvate + CO2 (R00345, EC 4.1.1.31). Catalysed by phosphoenolpyruvate carboxylase: T223_06385.
Step 7: Oxaloacetate <=> (S)-Malate. Reaction R00342. No gene is listed for this step.
Step 8: (S)-Malate => L-Malyl-CoA. Reaction R01256. No gene is listed for this step.
Step 9: L-Malyl-CoA <=> Glyoxylate. Reaction R00473. No gene is listed for this step.
Step 10: Glyoxylate => Glycine. Reaction R00588. No gene is listed for this step.

Glyoxylate cycle (module M00012, partly present)
Step 1: Acetyl-CoA + Oxaloacetate <=> Citrate. Reaction R00351 (gltA, T223_23195), as in step 1 of module M00009.
Step 2: Citrate => cis-Aconitate. Reaction R01325 (T223_19270, T223_18115), as in step 2 of module M00009.
Step 3: cis-Aconitate => Isocitrate. Reaction R01900 (T223_19270, T223_18115), as in step 2 of module M00009.
Step 4: Isocitrate => Glyoxylate. Isocitrate <=> Succinate + Glyoxylate (R00479, EC 4.1.3.1). Catalysed by isocitrate/methylisocitrate lyase: T223_12585.
Step 5: Acetyl-CoA + Glyoxylate <=> (S)-Malate. (S)-Malate + CoA <=> Acetyl-CoA + H2O + Glyoxylate (R00472, EC 2.3.3.9). Catalysed by malate synthase: T223_02435.
Step 6: (S)-Malate <=> Oxaloacetate. Reaction R00342. No gene is listed for this step.

Further reactions
- Acetyl-CoA => Malonyl-CoA. ATP + Acetyl-CoA + HCO3- <=> ADP + Orthophosphate + Malonyl-CoA (R00742, EC 6.4.1.2). Catalysed by acetyl-CoA carboxylase, biotin carboxylase subunit: T223_02495, T223_26795; acetyl-CoA carboxylase carboxyl transferase subunit alpha: T223_06930; acetyl-CoA carboxylase carboxyl transferase subunit beta: T223_09820; acetyl-CoA carboxylase biotin carboxyl carrier protein: T223_02490, T223_26790.
- 3-Hydroxypropionyl-CoA => Propenoyl-CoA. 3-Hydroxypropionyl-CoA <=> Propenoyl-CoA + H2O (R03045, EC 4.2.1.17). Catalysed by 3-hydroxyacyl-CoA dehydrogenase / enoyl-CoA hydratase / 3-hydroxybutyryl-CoA epimerase: T223_18370; 3-hydroxyacyl-CoA dehydrogenase / enoyl-CoA hydratase / 3-hydroxybutyryl-CoA epimerase / enoyl-CoA isomerase: fadB (T223_10335).
- Crotonoyl-CoA <=> (S)-3-Hydroxybutanoyl-CoA. (S)-3-Hydroxybutanoyl-CoA <=> Crotonoyl-CoA + H2O (R03026, EC 4.2.1.17). Catalysed by 3-hydroxyacyl-CoA dehydrogenase / enoyl-CoA hydratase / 3-hydroxybutyryl-CoA epimerase: T223_18370; 3-hydroxyacyl-CoA dehydrogenase / enoyl-CoA hydratase / 3-hydroxybutyryl-CoA epimerase / enoyl-CoA isomerase: fadB.
- (S)-3-Hydroxybutanoyl-CoA <=> Acetoacetyl-CoA. (S)-3-Hydroxybutanoyl-CoA + NAD+ <=> Acetoacetyl-CoA + NADH + H+ (R01975, EC 1.1.1.35). Catalysed by 3-hydroxyacyl-CoA dehydrogenase / enoyl-CoA hydratase / 3-hydroxybutyryl-CoA epimerase: T223_18370; 3-hydroxyacyl-CoA dehydrogenase / enoyl-CoA hydratase / 3-hydroxybutyryl-CoA epimerase / enoyl-CoA isomerase: fadB.
- Acetoacetyl-CoA <=> Acetyl-CoA. 2 Acetyl-CoA <=> CoA + Acetoacetyl-CoA (R00238, EC 2.3.1.9). Catalysed by acetyl-CoA C-acetyltransferase: T223_05155, T223_14070, T223_16965, T223_18375, T223_26465.
- Pyruvate => Phosphoenolpyruvate. ATP + Pyruvate + H2O <=> AMP + Phosphoenolpyruvate + Orthophosphate (R00199, EC 2.7.9.2). Catalysed by pyruvate, water dikinase: T223_18200.
- (R)-3-Hydroxybutanoyl-CoA <=> Crotonoyl-CoA. (R)-3-Hydroxybutanoyl-CoA <=> Crotonoyl-CoA + H2O (R03027, EC 4.2.1.55). Catalysed by 3-hydroxybutyryl-CoA dehydratase: T223_08850.
- Pyruvate => Oxaloacetate. ATP + Pyruvate + HCO3- <=> ADP + Orthophosphate + Oxaloacetate (R00344, EC 6.4.1.1). Catalysed by pyruvate carboxylase subunit A: T223_29825; pyruvate carboxylase subunit B: T223_29820.
- alpha-D-Glucose => alpha-D-Glucose 6-phosphate. ATP + alpha-D-Glucose <=> ADP + alpha-D-Glucose 6-phosphate (R01786, EC 2.7.1.2). Catalysed by glucokinase: T223_09415.
- Hydrogen peroxide => Oxygen. 2 Hydrogen peroxide <=> Oxygen + 2 H2O (R00009, EC 1.11.1.6). Catalysed by catalase: T223_03570, katE (T223_16240), T223_25520.
- (S)-Malate <=> Pyruvate. (S)-Malate + NAD+ <=> Pyruvate + CO2 + NADH + H+ (R00214, EC 1.1.1.38). Catalysed by malate dehydrogenase (oxaloacetate-decarboxylating): T223_07675.
- Acetate => Acetyl-CoA. ATP + Acetate + CoA <=> AMP + Diphosphate + Acetyl-CoA (R00235, EC 6.2.1.1). Catalysed by acetyl-CoA synthetase: T223_14060, T223_22640, T223_26190.
- 10-Formyltetrahydrofolate => 5,10-Methenyltetrahydrofolate. 5,10-Methenyltetrahydrofolate + H2O <=> 10-Formyltetrahydrofolate + H+ (R01655, EC 3.5.4.9). Catalysed by methylenetetrahydrofolate dehydrogenase (NADP+) / methenyltetrahydrofolate cyclohydrolase: T223_18070.
- 5,10-Methenyltetrahydrofolate => 5,10-Methylenetetrahydrofolate. 5,10-Methylenetetrahydrofolate + NADP+ <=> 5,10-Methenyltetrahydrofolate + NADPH (R01220, EC 1.5.1.5). Catalysed by methylenetetrahydrofolate dehydrogenase (NADP+) / methenyltetrahydrofolate cyclohydrolase: T223_18070.
- 5,10-Methylenetetrahydrofolate => 5-Methyltetrahydrofolate. 5-Methyltetrahydrofolate + NAD+ <=> 5,10-Methylenetetrahydrofolate + NADH + H+ (R07168, EC 1.5.1.54). Catalysed by methylenetetrahydrofolate reductase (NADH): T223_02175.
- Propanoyl-CoA => Propenoyl-CoA. Electron-transferring flavoprotein + Propanoyl-CoA <=> Reduced electron-transferring flavoprotein + Propenoyl-CoA (R04432, EC 1.3.8.1). Catalysed by butyryl-CoA dehydrogenase: T223_14075.
- 3-Oxopropanoate => Acetyl-CoA. 3-Oxopropanoate + CoA + NAD+ <=> Acetyl-CoA + CO2 + NADH + H+ (R00705, EC 1.2.1.18, 1.2.1.27). Catalysed by malonate-semialdehyde dehydrogenase (acetylating) / methylmalonate-semialdehyde dehydrogenase: T223_00670, T223_07280, T223_23450.
- 3-Oxopropanoate => Acetyl-CoA. 3-Oxopropanoate + CoA + NADP+ <=> Acetyl-CoA + CO2 + NADPH + H+ (R00706, EC 1.2.1.18). Catalysed by malonate-semialdehyde dehydrogenase (acetylating) / methylmalonate-semialdehyde dehydrogenase: T223_00670, T223_07280, T223_23450.
- Oxaloacetate => Phosphoenolpyruvate. ATP + Oxaloacetate <=> ADP + Phosphoenolpyruvate + CO2 (R00341, EC 4.1.1.49). Catalysed by phosphoenolpyruvate carboxykinase (ATP): T223_28560.
- (S)-Malate <=> Pyruvate + CO2. (S)-Malate + NADP+ <=> Pyruvate + CO2 + NADPH + H+ (R00216, EC 1.1.1.40). Catalysed by malate dehydrogenase (oxaloacetate-decarboxylating)(NADP+): T223_27810.
- D-Ribose 5-phosphate <=> 5-Phospho-alpha-D-ribose 1-diphosphate. ATP + D-Ribose 5-phosphate <=> AMP + 5-Phospho-alpha-D-ribose 1-diphosphate (R01049, EC 2.7.6.1). Catalysed by ribose-phosphate pyrophosphokinase: T223_25830.
- Pyruvate => Acetyl-CoA. Pyruvate + CoA + NAD+ <=> Acetyl-CoA + CO2 + NADH + H+ (R00209, EC 1.2.1.104). Catalysed by pyruvate dehydrogenase E1 component: aceE (T223_27655); dihydrolipoyl dehydrogenase: T223_13385, T223_15600, T223_19135, T223_26700; pyruvate dehydrogenase E2 component (dihydrolipoyllysine-residue acetyltransferase): T223_03995, T223_27660.
- Crotonoyl-CoA => Butanoyl-CoA. Butanoyl-CoA + NAD+ <=> Crotonoyl-CoA + NADH + H+ (R01171, EC 1.3.1.44). Catalysed by enoyl-[acyl-carrier protein] reductase / trans-2-enoyl-CoA reductase (NAD+): T223_10660.
- Butanoyl-CoA => Crotonoyl-CoA. Butanoyl-CoA + FAD <=> FADH2 + Crotonoyl-CoA (R01175, EC 1.3.8.1). Catalysed by butyryl-CoA dehydrogenase: T223_14075.
- (S)-3-Hydroxybutanoyl-CoA <=> Acetoacetyl-CoA. (S)-3-Hydroxybutanoyl-CoA + NADP+ <=> Acetoacetyl-CoA + NADPH + H+ (R01976, EC 1.1.1.157). Catalysed by 3-hydroxybutyryl-CoA dehydrogenase: T223_07175.
- D-Glyceraldehyde 3-phosphate => 3-Phospho-D-glycerate. D-Glyceraldehyde 3-phosphate + NADP+ + H2O <=> 3-Phospho-D-glycerate + NADPH + H+ (R01058, EC 1.2.1.9). Catalysed by glyceraldehyde-3-phosphate dehydrogenase (NADP+): T223_15235.
- 2-Oxoglutarate => Succinyl-CoA. 2-Oxoglutarate + CoA + NAD+ <=> Succinyl-CoA + CO2 + NADH + H+ (R08549, EC 1.2.1.105). Catalysed by 2-oxoglutarate dehydrogenase E1 component: T223_19145; dihydrolipoyl dehydrogenase: T223_13385, T223_15600, T223_19135, T223_26700; 2-oxoglutarate dehydrogenase E2 component (dihydrolipoamide succinyltransferase): T223_19140.
- alpha-D-Glucose 6-phosphate <=> beta-D-Fructose 6-phosphate (R02740, EC 5.3.1.9). Catalysed by glucose-6-phosphate isomerase: T223_26185.
- L-Serine => Ammonia + Pyruvate. L-Serine <=> Pyruvate + Ammonia (R00220, EC 4.3.1.17, 4.3.1.19). Catalysed by L-serine dehydratase: T223_14615, T223_29535; threonine dehydratase: T223_01665, T223_19725, T223_22825.
- Ammonia => Carbamoyl phosphate. ATP + Ammonia + HCO3- <=> ADP + Carbamoyl phosphate + H2O (R00150, EC 2.7.2.2). Catalysed by carbamate kinase: T223_28460.
- Formate => CO2. Formate + NAD+ <=> H+ + CO2 + NADH (R00519, EC 1.17.1.9). Catalysed by formate dehydrogenase major subunit: T223_26605, T223_26610; formate dehydrogenase iron-sulfur subunit: T223_26600; formate dehydrogenase subunit gamma: T223_26595.
- D-Gluconic acid => 6-Phospho-D-gluconate. ATP + D-Gluconic acid <=> ADP + 6-Phospho-D-gluconate (R01737, EC 2.7.1.12). Catalysed by gluconokinase: T223_15250.
- Formaldehyde => Formate. S-Formylglutathione + H2O <=> Formate + Glutathione (R00527, EC 3.1.2.12). Catalysed by S-formylglutathione hydrolase: T223_06985.
- Formaldehyde => Formate. Formaldehyde + NAD+ + H2O <=> Formate + NADH + H+ (R00604, EC 1.2.1.46). Catalysed by glutathione-independent formaldehyde dehydrogenase: T223_29750.
- Formaldehyde => Formate. S-(Hydroxymethyl)glutathione + NAD+ <=> S-Formylglutathione + NADH + H+ (R06983, EC 1.1.1.284). Catalysed by S-(hydroxymethyl)glutathione dehydrogenase / alcohol dehydrogenase: T223_06980.

Modules complete in this genome
- Serine biosynthesis, glycerate-3P => serine (M00020)
- Cysteine biosynthesis, serine => cysteine (M00021)
- Citrate cycle, first carbon oxidation, oxaloacetate => 2-oxoglutarate (M00010)
- Citrate cycle, second carbon oxidation, 2-oxoglutarate => oxaloacetate (M00011)
- Glycolysis, core module involving three-carbon compounds (M00002)
- PRPP biosynthesis, ribose-5P => PRPP (M00005)
- Pentose phosphate pathway, non-oxidative phase, fructose-6P => ribose-5P (M00007)
- Entner-Doudoroff pathway, glucose-6P => glyceraldehyde-3P + pyruvate (M00008)
- Citrate cycle (TCA cycle, Krebs cycle) (M00009)
- Glycine cleavage system (M00621)
- Phosphate acetyltransferase-acetate kinase pathway, acetyl-CoA => acetate (M00579)
- Pyruvate oxidation, pyruvate => acetyl-CoA (M00307)
- Methylcitrate cycle (M00982)
